Lactobacillus reuteri strain CECT8605 (Tjmoutinho/Lactobacillus): Transport
Organism: Limosilactobacillus reuteri
87 reactions and 58 genes.
The model file names no subsystems; reactions are grouped by the subsystem or pathway that their identifiers have in BiGG, VMH, KEGG or MetaCyc, so a group may be only a fragment of its pathway.

- 2 H+ [cytosol] + H2 [cytosol] + Ubiquinone-8 [cytosol] → 2 H+ [extracellular] + Ubiquinol-8 [cytosol]. hydrogenase (ubiquinone-8: 2 protons) (EC 1.18.99.1), encoded by 1598_._288_._peg_._625.
- H2O [cytosol] + ATP [cytosol] + L-methionine R-oxide [extracellular] → ADP [cytosol] + Phosphate [cytosol] + H+ [cytosol] + L-methionine R-oxide [cytosol]. L-methionine R-oxide transport via ABC system, encoded by (1598_._288_._peg_._1280 or 1598_._288_._peg_._1714 or 1598_._288_._peg_._251) and 1598_._288_._peg_._249.
- H2O [cytosol] + ATP [cytosol] + Pb [cytosol] → ADP [cytosol] + Phosphate [cytosol] + H+ [cytosol] + Pb [extracellular]. Lead (Pb+2) ABC transporter, encoded by 1598_._288_._peg_._207 or 1598_._288_._peg_._235 or 1598_._288_._peg_._535.
- Glycine [extracellular] + H+ [extracellular] ⇌ Glycine [cytosol] + H+ [cytosol]. glycine transport in/out via proton symport (EC 2.A.3.1.-), encoded by 1598_._288_._peg_._134 or 1598_._288_._peg_._1397.
- Phosphoenolpyruvate [cytosol] + Salicin [extracellular] ⇌ Pyruvate [cytosol] + Salicin-6P [cytosol]. salicin transport via PEP:Pyr PTS, encoded by 1598_._288_._peg_._1418 or 1598_._288_._peg_._576.
- Phosphoenolpyruvate [cytosol] + GLUM [extracellular] ⇌ Pyruvate [cytosol] + D-Glucosamine phosphate [cytosol]. D-glucosamine transport via PEP:Pyr PTS, encoded by 1598_._288_._peg_._1418 or 1598_._288_._peg_._576.
- Phosphoenolpyruvate [cytosol] + D-Fructose [extracellular] ⇌ Pyruvate [cytosol] + D-fructose-1-phosphate [cytosol]. D-fructose transport via PEP:Pyr PTS, encoded by 1598_._288_._peg_._1418 or 1598_._288_._peg_._576.
- Phosphoenolpyruvate [cytosol] + D-Mannitol [extracellular] ⇌ Pyruvate [cytosol] + D-mannitol-1-phosphate [cytosol]. mannitol transport via PEP:Pyr PTS, encoded by 1598_._288_._peg_._1418 or 1598_._288_._peg_._576.
- Phosphoenolpyruvate [cytosol] + Maltose [extracellular] ⇌ Pyruvate [cytosol] + maltose-6-phosphate [cytosol]. maltose transport via PEP:Pyr PTS, encoded by 1598_._288_._peg_._1418 or 1598_._288_._peg_._576.
- Phosphoenolpyruvate [cytosol] + Sucrose [extracellular] ⇌ Pyruvate [cytosol] + 6-Phosphosucrose [cytosol]. sucrose transport via PEP:Pyr PTS, encoded by 1598_._288_._peg_._1418 or 1598_._288_._peg_._576.
- Phosphoenolpyruvate [cytosol] + Dulcose [extracellular] ⇌ Pyruvate [cytosol] + Galactitol 1-phosphate [cytosol]. Galactitol transport via PEP:Pyr PTS, encoded by (1598_._288_._peg_._1418 or 1598_._288_._peg_._576) and 1598_._288_._peg_._1796.
- Phosphoenolpyruvate [cytosol] + N-Acetyl-D-glucosamine [extracellular] ⇌ Pyruvate [cytosol] + N-Acetyl-D-glucosamine 6-phosphate [cytosol]. N-Acetyl-D-glucosamine transport via PEP:Pyr PTS, encoded by 1598_._288_._peg_._1418 or 1598_._288_._peg_._576.
- Phosphoenolpyruvate [cytosol] + Ursin [extracellular] ⇌ Pyruvate [cytosol] + Arbutin-6P [cytosol]. arbutin transport via PEP:Pyr PTS, encoded by 1598_._288_._peg_._1418 or 1598_._288_._peg_._576.
- Phosphoenolpyruvate [cytosol] + Sorbitol [extracellular] ⇌ Pyruvate [cytosol] + Sorbitol 6-phosphate [cytosol]. D-sorbitol transport via PEP:Pyr PTS, encoded by 1598_._288_._peg_._1418 or 1598_._288_._peg_._576.
- Phosphoenolpyruvate [cytosol] + D-Mannose [extracellular] ⇌ Pyruvate [cytosol] + D-mannose-6-phosphate [cytosol]. D-mannose transport via PEP:Pyr PTS, encoded by 1598_._288_._peg_._1418 or 1598_._288_._peg_._576.
- D-Glucose [extracellular] + Phosphoenolpyruvate [cytosol] ⇌ Pyruvate [cytosol] + D-glucose-6-phosphate [cytosol]. D-glucose transport via PEP:Pyr PTS, encoded by 1598_._288_._peg_._1418 or 1598_._288_._peg_._576.
- Phosphoenolpyruvate [cytosol] + TRHL [extracellular] ⇌ Pyruvate [cytosol] + Trehalose 6-phosphate [cytosol]. trehalose transport via PEP:Pyr PTS, encoded by 1598_._288_._peg_._1418 or 1598_._288_._peg_._576.
- Phosphoenolpyruvate [cytosol] + CELB [extracellular] ⇌ Pyruvate [cytosol] + cellobiose 6-phoshate [cytosol]. cellobiose transport via PEP:Pyr PTS, encoded by 1598_._288_._peg_._304.
- H2O [cytosol] + ATP [cytosol] + Cd2+ [cytosol] → ADP [cytosol] + Phosphate [cytosol] + H+ [cytosol] + Cd2+ [extracellular]. Cadmium-translocating P-type ATPase (EC 3.6.3.3, 3.6.3.46, 3.A.3.-.-), encoded by 1598_._288_._peg_._207 or 1598_._288_._peg_._235 or 1598_._288_._peg_._535.
- H2O [cytosol] → H2O [extracellular]. H2Ot5, no gene assigned.
- L-Glutamate [extracellular] + Na+ [extracellular] ⇌ L-Glutamate [cytosol] + Na+ [cytosol]. Na+/glutamate symport, encoded by 1598_._288_._peg_._1845.
- H+ [extracellular] + GLCN [extracellular] ⇌ H+ [cytosol] + GLCN [cytosol]. D-gluconate transport via proton symport, reversible, encoded by 1598_._288_._peg_._933.
- NH3 [extracellular] ⇌ NH3 [cytosol]. Ammonia transport via diffusion, encoded by 1598_._288_._peg_._1501.
- L-Arginine [extracellular] + Ornithine [cytosol] ⇌ L-Arginine [cytosol] + Ornithine [extracellular]. arginine/ornithine antiporter, encoded by 1598_._288_._peg_._1468 or 1598_._288_._peg_._1649 or 1598_._288_._peg_._1650 or 1598_._288_._peg_._1775 or 1598_._288_._peg_._1913 or 1598_._288_._peg_._565 or 1598_._288_._peg_._566.
- H2O [cytosol] + ATP [cytosol] + Fe2+ [extracellular] → ADP [cytosol] + Phosphate [cytosol] + H+ [cytosol] + Fe2+ [cytosol]. iron (II) transport via ABC system, encoded by 1598_._288_._peg_._964.
- H2O [cytosol] + ATP [cytosol] + Phosphate [extracellular] ⇌ ADP [cytosol] + 2 Phosphate [cytosol] + H+ [cytosol]. phosphate-transporting ATPase (EC 3.6.3.27, 3.A.1.7.-, 7.3.2.1), encoded by 1598_._288_._peg_._1686 and 1598_._288_._peg_._1687 and 1598_._288_._peg_._1688 and 1598_._288_._peg_._1689.
- H2O [cytosol] + ATP [cytosol] + L-Methionine [extracellular] → ADP [cytosol] + Phosphate [cytosol] + L-Methionine [cytosol] + H+ [cytosol]. nonpolar-amino-acid-transporting ATPase (EC 3.6.3.22), encoded by (1598_._288_._peg_._1280 or 1598_._288_._peg_._1714 or 1598_._288_._peg_._251) and 1598_._288_._peg_._249.
- 0.5 O2 [cytosol] + 2.5 H+ [cytosol] + Ubiquinol-8 [cytosol] → H2O [cytosol] + 2.5 H+ [extracellular] + Ubiquinone-8 [cytosol]. cytochrome oxidase bo3 (ubiquinol-8: 2.5 protons), encoded by 1598_._288_._peg_._625 and 1598_._288_._peg_._626.
- H2O [cytosol] + ATP [cytosol] + Zn2+ [extracellular] → ADP [cytosol] + Phosphate [cytosol] + Zn2+ [cytosol] + H+ [cytosol]. zinc transport via ABC system (EC 3.A.1.15.-, 7.2.2.s), encoded by 1598_._288_._peg_._284.
- NADH [cytosol] + 3.8 H+ [cytosol] + 2-Demethylmenaquinone 8 [cytosol] ⇌ NAD [cytosol] + 2.8 H+ [extracellular] + 2-Demethylmenaquinol 8 [cytosol]. NADH dehydrogenase (demethylmenaquinone-8 & 2.8 protons) (EC 1.6.5.3), encoded by 1598_._288_._peg_._357 or 1598_._288_._peg_._359.
- H+ [extracellular] + D-Serine [extracellular] ⇌ H+ [cytosol] + D-Serine [cytosol]. D-serine transport via proton symport (EC 2.A.3.1.-), encoded by 1598_._288_._peg_._134 or 1598_._288_._peg_._1397.
- L-Serine [extracellular] + H+ [extracellular] ⇌ L-Serine [cytosol] + H+ [cytosol]. SERt2 (EC 2.A.42.-.-), encoded by 1598_._288_._peg_._134 or 1598_._288_._peg_._1397.
- H2O [cytosol] + ATP [cytosol] + D-Methionine [extracellular] → ADP [cytosol] + Phosphate [cytosol] + H+ [cytosol] + D-Methionine [cytosol]. D-methionine transport via ABC system (EC 7.4.2.j), encoded by (1598_._288_._peg_._1280 or 1598_._288_._peg_._1714 or 1598_._288_._peg_._251) and 1598_._288_._peg_._249.
- H+ [extracellular] + XAN [extracellular] ⇌ H+ [cytosol] + XAN [cytosol]. Xanthine ion-coupled transport (EC 2.A.40.-.-), encoded by 1598_._288_._peg_._1911.
- NADH [cytosol] + 4.5 H+ [cytosol] + Ubiquinone-8 [cytosol] ⇌ NAD [cytosol] + 3.5 H+ [extracellular] + Ubiquinol-8 [cytosol]. NADH dehydrogenase (ubiquinone-8 & 3.5 protons) (EC 1.6.5.3), encoded by 1598_._288_._peg_._357 or 1598_._288_._peg_._359.
- H+ [extracellular] + Riboflavin [extracellular] ⇌ H+ [cytosol] + Riboflavin [cytosol]. riboflavin transport in via proton symport, encoded by 1598_._288_._peg_._886.
- H+ [extracellular] + D-Alanine [extracellular] ⇌ H+ [cytosol] + D-Alanine [cytosol]. D-alanine transport via proton symport (EC 2.A.3.1.-), encoded by (1598_._288_._peg_._134 or 1598_._288_._peg_._1397) or (1598_._288_._peg_._134 or 1598_._288_._peg_._1397).
- H+ [extracellular] + Galactose [extracellular] ⇌ H+ [cytosol] + Galactose [cytosol]. D-galactose transport in via proton symport, encoded by 1598_._288_._peg_._510.
- L-Malate [extracellular] + Na+ [extracellular] ⇌ L-Malate [cytosol] + Na+ [cytosol]. Na+/malate symporter, encoded by 1598_._288_._peg_._1624.
- H+ [extracellular] + L-Malate [extracellular] ⇌ H+ [cytosol] + L-Malate [cytosol]. Maltose permease MAL31 (EC 2.A.56.-.-), encoded by 1598_._288_._peg_._1624.
- L-Lysine [extracellular] + H+ [extracellular] ⇌ L-Lysine [cytosol] + H+ [cytosol]. L-lysine reversible transport via proton symport, encoded by 1598_._288_._peg_._1587 or 1598_._288_._peg_._545.
- H2O [cytosol] + ATP [cytosol] + fe3 [extracellular] → ADP [cytosol] + Phosphate [cytosol] + H+ [cytosol] + fe3 [cytosol]. ATP phosphohydrolase (ferric-ion-transporting) (EC 3.6.3.30, 7.2.2.e), no gene assigned.
- H+ [cytosol] + Na+ [extracellular] ⇌ H+ [extracellular] + Na+ [cytosol]. Proton sodium antiport, encoded by 1598_._288_._peg_._266 or 1598_._288_._peg_._1790 or (1598_._288_._peg_._1790 and 1598_._288_._peg_._216).
- Mn2+ [extracellular] + H+ [extracellular] → Mn2+ [cytosol] + H+ [cytosol]. manganese transport in via proton symport (EC 2.A.55.-.-), encoded by 1598_._288_._peg_._1669 or 1598_._288_._peg_._1949.
- Co2+ [cytosol] ⇌ Co2+ [extracellular]. cobalt transport in/out via permease (no H+), encoded by 1598_._288_._peg_._1907 or 1598_._288_._peg_._1908.
- 2 H+ [cytosol] + Nitrate [cytosol] + Ubiquinol-8 [cytosol] → H2O [cytosol] + 2 H+ [extracellular] + Nitrite [cytosol] + Ubiquinone-8 [cytosol]. Nitrate reductase (Ubiquinol-8) (EC 1.7.99.4), encoded by 1598_._288_._peg_._1104 and 1598_._288_._peg_._1105 and 1598_._288_._peg_._1106 and 1598_._288_._peg_._1107.
- 2 H+ [cytosol] + Nitrate [cytosol] + Menaquinol 8 [cytosol] ⇌ H2O [cytosol] + 2 H+ [extracellular] + Nitrite [cytosol] + Menaquinone 8 [cytosol]. Nitrate reductase (Menaquinol-8), encoded by 1598_._288_._peg_._1104 and 1598_._288_._peg_._1105 and 1598_._288_._peg_._1106 and 1598_._288_._peg_._1107.
- NADH [cytosol] + 3 H+ [cytosol] + Menaquinone 8 [cytosol] → NAD [cytosol] + 2 H+ [extracellular] + Menaquinol 8 [cytosol]. NADH dehydrogenase (menaquinone-8 & 2 protons) (EC 1.6.5.3), encoded by 1598_._288_._peg_._357 or 1598_._288_._peg_._359.
- 0.5 O2 [cytosol] + 2 H+ [cytosol] + Menaquinol 8 [cytosol] → H2O [cytosol] + 2 H+ [extracellular] + Menaquinone 8 [cytosol]. cytochrome oxidase bd (menaquinol-8: 2 protons), encoded by 1598_._288_._peg_._625 or 1598_._288_._peg_._626.
- H2O [cytosol] + ATP [cytosol] + L-Methionine S-oxide [extracellular] → ADP [cytosol] + Phosphate [cytosol] + H+ [cytosol] + L-Methionine S-oxide [cytosol]. L-methionine S-oxide transport via ABC system, encoded by (1598_._288_._peg_._1280 or 1598_._288_._peg_._1714 or 1598_._288_._peg_._251) and 1598_._288_._peg_._249.
- Cl- [cytosol] ⇌ Cl- [extracellular]. chlorideion transport out via diffusion, encoded by 1598_._288_._peg_._1133.
- 2-Oxoglutarate [extracellular] + H+ [extracellular] ⇌ 2-Oxoglutarate [cytosol] + H+ [cytosol]. Transport of a-ketoglutarate, extracellular (EC 2.A.1.6.-), encoded by 1598_._288_._peg_._1624.
- H2O [cytosol] + ATP [cytosol] + Hg2+ [cytosol] → ADP [cytosol] + Phosphate [cytosol] + H+ [cytosol] + Hg2+ [extracellular]. Mercury (Hg+2) ABC transporter, encoded by 1598_._288_._peg_._207 or 1598_._288_._peg_._235 or 1598_._288_._peg_._535.
- H+ [extracellular] + HYXN [extracellular] ⇌ H+ [cytosol] + HYXN [cytosol]. Hypoxanthine ion-coupled transport, encoded by 1598_._288_._peg_._615.
- H2O [cytosol] + ATP [cytosol] + BIOT [extracellular] → ADP [cytosol] + Phosphate [cytosol] + H+ [cytosol] + BIOT [cytosol]. Biotin ABC transporter, encoded by 1598_._288_._peg_._862.
- O2 [extracellular] ⇌ O2 [cytosol]. O2 transport via diffusion, no gene assigned.
- H+ [extracellular] + Uracil [extracellular] ⇌ H+ [cytosol] + Uracil [cytosol]. Uracil permease (EC 2.A.40.-.-), encoded by 1598_._288_._peg_._579.
- H2O [cytosol] + ATP [cytosol] + L-Glutamine [extracellular] → ADP [cytosol] + Phosphate [cytosol] + L-Glutamine [cytosol] + H+ [cytosol]. ATP phosphohydrolase (polar-amino-acid-importing) (EC 3.6.3.21, 7.4.2.1), encoded by 1598_._288_._peg_._1598.
- K+ [extracellular] ⇌ K+ [cytosol]. Potassium uptake (EC 1.A.1.-.-), encoded by 1598_._288_._peg_._669.
- H2O [cytosol] + ATP [cytosol] + Thiamin [extracellular] → ADP [cytosol] + Phosphate [cytosol] + H+ [cytosol] + Thiamin [cytosol]. thiamine transport via ABC system (EC 7.6.2.p), encoded by 1598_._288_._peg_._1787 and 1598_._288_._peg_._1788.
- CO2 [extracellular] ⇌ CO2 [cytosol]. CO2 transporter via diffusion, no gene assigned.
- CoA [extracellular] → CoA [cytosol]. CoA transporter, no gene assigned.
- H+ [extracellular] + L-Valine [extracellular] → H+ [cytosol] + L-Valine [cytosol]. L-valine transport in via proton symport, no gene assigned.
- H2O [cytosol] + ATP [cytosol] + Spermidine [extracellular] → ADP [cytosol] + Phosphate [cytosol] + H+ [cytosol] + Spermidine [cytosol]. spermidine transport via ABC system (EC 3.6.3.31), no gene assigned.
- L-Tryptophan [extracellular] + H+ [extracellular] → L-Tryptophan [cytosol] + H+ [cytosol]. L-tryptophan transport in via proton symport (EC 2.A.3.1.-), no gene assigned.
- H+ [extracellular] + ocdca [extracellular] → H+ [cytosol] + ocdca [cytosol]. Octadecanoate transport via proton symport, no gene assigned.
- H+ [extracellular] + Folate [extracellular] → H+ [cytosol] + Folate [cytosol]. folate transport via proton simport, no gene assigned.
- S-Ribosylhomocysteine [extracellular] → S-Ribosylhomocysteine [cytosol]. S-Adenosyl-L-homocysteine transporter, no gene assigned.
- H+ [extracellular] + L-Leucine [extracellular] → H+ [cytosol] + L-Leucine [cytosol]. Branched chain amino acid:H+ symporter (Leucine), no gene assigned.
- Oxidized glutathione [extracellular] → Oxidized glutathione [cytosol]. oxidized glutathione irreversible uniport, no gene assigned.
- Sulfate [extracellular] + H+ [extracellular] → Sulfate [cytosol] + H+ [cytosol]. sulfate transport in via proton symport (EC 2.A.53.-.-), no gene assigned.
- H2O [cytosol] + ATP [cytosol] + Heme [extracellular] → ADP [cytosol] + Phosphate [cytosol] + Heme [cytosol] + H+ [cytosol]. Heme transport via ABC system, no gene assigned.
- H+ [cytosol] + S-Methyl-L-methionine [cytosol] → H+ [extracellular] + S-Methyl-L-methionine [extracellular]. S-methylmethionine permease, no gene assigned.
- L-Phenylalanine [extracellular] + H+ [extracellular] → L-Phenylalanine [cytosol] + H+ [cytosol]. PHEt6 (EC 2.A.3.1.-), no gene assigned.
- H+ [extracellular] + L-Isoleucine [extracellular] → H+ [cytosol] + L-Isoleucine [cytosol]. Branched chain amino acid:H+ symporter (Isoleucine), no gene assigned.
- H+ [extracellular] + L-Tyrosine [extracellular] → H+ [cytosol] + L-Tyrosine [cytosol]. TYRt6 (EC 2.A.3.1.-), no gene assigned.
- H+ [extracellular] + Guanosine [extracellular] → H+ [cytosol] + Guanosine [cytosol]. Guanosine ion-coupled transport, no gene assigned.
- Menaquinone 7 [extracellular] → Menaquinone 7 [cytosol]. Menaquinone transport, no gene assigned.
- Ca2+ [extracellular] + H+ [cytosol] → Ca2+ [cytosol] + H+ [extracellular]. calcium transport in/out via proton antiporter (EC 2.A.19.-.-), no gene assigned.
- NADP [extracellular] → NADP [cytosol]. NADP transporter, no gene assigned.
- H+ [extracellular] + L-Histidine [extracellular] → H+ [cytosol] + L-Histidine [cytosol]. HISt2, no gene assigned.
- Propionate [extracellular] → Propionate [cytosol]. propionate transport via diffusion, no gene assigned.
- H+ [extracellular] + 4-Hydroxybenzoate [extracellular] → H+ [cytosol] + 4-Hydroxybenzoate [cytosol]. 4-Hydroxybenzoate transport via proton symport, no gene assigned.
- H2O [cytosol] + ATP [cytosol] + Cu2+ [extracellular] → ADP [cytosol] + Phosphate [cytosol] + Cu2+ [cytosol] + H+ [cytosol]. Copper transport via ABC system, encoded by 1598_._288_._peg_._207 or 1598_._288_._peg_._235 or 1598_._288_._peg_._535.
- H2O [cytosol] + ATP [cytosol] + Cu2+ [cytosol] → ADP [cytosol] + Phosphate [cytosol] + Cu2+ [extracellular] + H+ [cytosol]. Copper-transporting ATPase (EC 3.6.3.-, 3.6.3.4, 3.A.3.-.-), encoded by 1598_._288_._peg_._207 or 1598_._288_._peg_._235 or 1598_._288_._peg_._535.
- H2O [cytosol] + ATP [cytosol] + Mg [extracellular] → ADP [cytosol] + Phosphate [cytosol] + H+ [cytosol] + Mg [cytosol]. Mg2+-importing ATPase (EC 3.6.3.2, 7.2.2.m), no gene assigned.
- Mg [cytosol] ⇌ Mg [extracellular]. magnesium transport in/out via permease (no H+) (EC 1.A.35.-.-), encoded by 1598_._288_._peg_._1907 or 1598_._288_._peg_._1908.